Phosphatidylethanolamine Biosynthesis PE(18:4(6Z,9Z,12Z,15Z)/18:4(6Z,9Z,12Z,15Z)) (SMP0071549, PW072565)

Organism: Mus musculus
Category: Metabolite Pathway / Metabolic

Summary
Phosphatidylethanolamines (PE) are a class of phospholipids that incorporate a phosphoric acid headgroup into a diacylglycerol backbone. They are the second most abundant phospholipid in eukaryotic cell membranes, and contrary to phosphatidylcholine, it is concentrated with phosphatidylserine in the cell membrane's inner leaflet. In the visualization, all enzymes that are dark green in colour are membrane-localized. The first pathway synthesizes phosphatidylethanolamine from ethanolamine via the Kennedy pathway. First, the cytosol-localized enzyme choline/ethanolamine kinase catalyzes the conversion of choline into phosphocholine. Second, choline-phosphate cytidylyltransferase, localized to the endoplasmic reticulum membrane, catalyzes the conversion of phosphocholine to CDP-choline. Last, choline/ethanolaminephosphotransferase catalyzes phosphatidylcholine biosynthesis from CDP-choline. It requires either magnesium or manganese ions as cofactors. Phosphatidylethanolamine is also synthesized from phosphatidylserine at the mitochondrial inner membrane by phosphatidylserine decarboxylase. Phosphatidylserine, itself, is synthesized using a base-exchange reaction with phosphatidylcholine. This reaction is catalyzed by phosphatidylserine synthase which is located in the endoplasmic reticulum membrane.

Reactions and transport
1. PC(18:4(6Z,9Z,12Z,15Z)/18:4(6Z,9Z,12Z,15Z)) + L-Serine => Choline + PS(18:4(6Z,9Z,12Z,15Z)/18:4(6Z,9Z,12Z,15Z)); catalysed by Phosphatidylserine synthase 1 (Ptdss1); EC 2.7.8.-
2. Transport: PS(18:4(6Z,9Z,12Z,15Z)/18:4(6Z,9Z,12Z,15Z)) [Endoplasmic Reticulum Membrane] => PS(18:4(6Z,9Z,12Z,15Z)/18:4(6Z,9Z,12Z,15Z)) [Mitochondrial Inner Membrane]
3. PS(18:4(6Z,9Z,12Z,15Z)/18:4(6Z,9Z,12Z,15Z)) => PE(18:4(6Z,9Z,12Z,15Z)/18:4(6Z,9Z,12Z,15Z)) + Carbon dioxide; catalysed by Phosphatidylserine decarboxylase proenzyme, mitochondrial (Pisd)
4. Transport: PE(18:4(6Z,9Z,12Z,15Z)/18:4(6Z,9Z,12Z,15Z)) [Endoplasmic Reticulum Membrane] => PE(18:4(6Z,9Z,12Z,15Z)/18:4(6Z,9Z,12Z,15Z)) [Mitochondrial Inner Membrane]
5. Ethanolamine + Adenosine triphosphate => Adenosine diphosphate + Hydrogen Ion + O-Phosphoethanolamine; catalysed by Choline kinase alpha (Chka); EC 2.7.1.82
6. Cytidine triphosphate + O-Phosphoethanolamine => CDP-Ethanolamine + Pyrophosphate; catalysed by Ethanolamine-phosphate cytidylyltransferase (Pcyt2); EC 2.7.7.14
7. CDP-Ethanolamine + DG(18:4(6Z,9Z,12Z,15Z)/18:4(6Z,9Z,12Z,15Z)/0:0) => Cytidine monophosphate + PE(18:4(6Z,9Z,12Z,15Z)/18:4(6Z,9Z,12Z,15Z)); catalysed by Choline/ethanolaminephosphotransferase 1 (Cept1)

Linked pathways
Phosphatidylcholine Biosynthesis via PC(18:4(6Z,9Z,12Z,15Z)/18:4(6Z,9Z,12Z,15Z))

Proteins
Phosphatidylserine synthase 1 (Ptdss1, Q99LH2); Ethanolamine-phosphate cytidylyltransferase (Pcyt2, Q922E4); Choline kinase alpha (Chka, O54804); Choline/ethanolaminephosphotransferase 1 (Cept1, Q8BGS7); Phosphatidylserine decarboxylase proenzyme, mitochondrial (Pisd, Q8BSF4)

Metabolites
Adenosine diphosphate; Adenosine triphosphate; CDP-Ethanolamine; Carbon dioxide; Choline; Cytidine monophosphate; Cytidine triphosphate; DG(18:4(6Z,9Z,12Z,15Z)/18:4(6Z,9Z,12Z,15Z)/0:0); Ethanolamine; Hydrogen Ion; L-Serine; O-Phosphoethanolamine; PC(18:4(6Z,9Z,12Z,15Z)/18:4(6Z,9Z,12Z,15Z)); PE(18:4(6Z,9Z,12Z,15Z)/18:4(6Z,9Z,12Z,15Z)); PS(18:4(6Z,9Z,12Z,15Z)/18:4(6Z,9Z,12Z,15Z)); Pyrophosphate

References
PMID 19468303, PMID 15489334, PMID 15161093, PMID 21183079, PMID 10432300, PMID 16141072, PMID 6862014